725.21 (emmamglass/PATHGENN): Benzoate degradation
Organism: Haemophilus influenzae biotype aegyptius
4 reactions and 5 genes.
The model file names no subsystems; reactions are grouped by the subsystem or pathway that their identifiers have in BiGG, VMH, KEGG or MetaCyc, so a group may be only a fragment of its pathway.
Gene identifiers with a prefix, such as nbr:O3I_034050, appear to be sequence matches in KEGG and can belong to other species.

reaction | equation | compartment | EC | gene rule | PMID
rxn00004_c: 4-Hydroxy-4-Methyl-2-Oxoglutarate Pyruvate-Lyase (Pyruvate-Forming) | Parapyruvate <-> 2 Pyruvate | cytosol | 4.1.3.17 | nbr:O3I_034050 | -
rxn00255_c: 4-Carboxy-4-Hydroxy-2-Oxoadipate Oxaloacetate-Lyase (Pyruvate-Forming) | 4-Carboxy-4-hydroxy-2-oxoadipate <-> Pyruvate + Oxaloacetate | cytosol | 4.1.3.17 | nbr:O3I_034050 | -
rxn02483_c: 4-Carboxymuconolactone carboxy-lyase | 4-Carboxymuconolactone + H+ -> 3-oxoadipate-enol-lactone + CO2 | cytosol | 4.1.1.44 | rsc:RCFBP_11121 or kst:KSMBR1_3469 or hyf:DTO96_101387 | -
rxn02788_c: 4-oxalocrotonate tautomerase | 2-Hydroxymuconate <-> 4-Oxalocrotonate | cytosol | 5.3.2.-, 5.3.2.6 | byi:BYI23_B008580 | -